One subsystem of 410072.0 (lanl/friendlyNets), a genome-scale metabolic model of Allocoprococcus comes: 7 reactions and 5 genes.
The model file names no subsystems; reactions are grouped by the subsystem or pathway that their identifiers have in BiGG, VMH, KEGG or MetaCyc, so a group may be only a fragment of its pathway.

1. UDP-N-acetylmuramoyl-L-alanyl-D-glutamyl-L-lysine:alanyl-D-alanine, EC 6.3.2.10
   Ala-Ala + UDP-N-acetylmuramoyl-L-alanyl-gamma-D-glutamyl-L-lysine + ATP -> ADP + Phosphate + H+ + UDPMurAc(oyl-L-Ala-D-gamma-Glu-L-Lys-D-Ala-D-Ala)  (cytosol)
   Genes: QRT48446.1

2. UDPMurAc(oyl-L-Ala-D-gamma-Glu-L-Lys-D-Ala-D-Ala):undecaprenyl-phosphate phospho-N-acetylmuramoyl-pentapeptide-transferase, EC 2.7.8.13
   Undecaprenylphosphate + UDPMurAc(oyl-L-Ala-D-gamma-Glu-L-Lys-D-Ala-D-Ala) <-> MurAc(oyl-L-Ala-D-gamma-Glu-L-Lys-D-Ala-D-Ala)-diphospho- undecaprenol + UMP  (cytosol)
   Genes: QRT49428.1

3. UDP-N-acetylmuramoyl-L-alanyl-gamma-D-glutamyl-meso-2,6-diaminopimeloyl-D-alanyl-D-alanine:undecaprenyl-phosphate phospho-N-acetylmuramoyl-pentapeptide-transferase, EC 2.7.8.13
   UDP-N-acetylmuramoyl-L-alanyl-D-glutamyl-6-carboxy-L-lysyl-D-alanyl- D-alanine + Undecaprenylphosphate <-> UMP + Undecaprenyl-diphospho-N-acetylmuramoyl-L-alanyl-D-glutamyl-meso-2-6-diaminopimeloyl-D-alanyl-D-alanine  (cytosol)
   Genes: QRT49428.1

4. UDP-N-acetyl-D-glucosamine:undecaprenyl-diphospho-N-acetylmuramoyl-L-alanyl-gamma-D-glutamyl-meso-2,6-diaminopimeloyl-D-alanyl-D-alanine 4-beta-N-acetylglucosaminlytransferase, EC 2.4.1.227
   UDP-N-acetylglucosamine + Undecaprenyl-diphospho-N-acetylmuramoyl-L-alanyl-D-glutamyl-meso-2-6-diaminopimeloyl-D-alanyl-D-alanine <-> UDP + Undecaprenyl-diphospho-N-acetylmuramoyl--N-acetylglucosamine-L-ala-D-glu-meso-2-6-diaminopimeloyl-D-ala-D-ala  (cytosol)
   Genes: QRT48702.1

5. UDP-N-acetyl-D-glucosamine:N-acetyl-alpha-D-muramyl(oyl-L-Ala-gamma-D-Glu-L-Lys-D-Ala-D-Ala)-diphosphoundecaprenol 4-beta-N-acetylglucosaminlytransferase, EC 2.4.1.227
   UDP-N-acetylglucosamine + MurAc(oyl-L-Ala-D-gamma-Glu-L-Lys-D-Ala-D-Ala)-diphospho- undecaprenol <-> UDP + Undecaprenyl-diphospho-N-acetylmuramoyl-(N-acetylglucosamine)-L-alanyl-gamma-D-glutamyl-L-lysyl-D-alanyl-D-alanine  (cytosol)
   Genes: QRT48702.1

6. Undecaprenyl-diphospho-N-acetylmuramoyl-(N-acetylglucosamine)-L-alanyl-gamma-D-glutamyl-L-lysyl-D-alanyl-D-alanine:ammonia ligase (ADP-forming), EC 6.3.5.-
   Undecaprenyl-diphospho-N-acetylmuramoyl-(N-acetylglucosamine)-L-alanyl-gamma-D-glutamyl-L-lysyl-D-alanyl-D-alanine + ATP + NH3 -> Undecaprenyl-diphospho-N-acetylmuramoyl-(N-acetylglucosamine)-L-alanyl-D-isoglutaminyl-L-lysyl-D-alanyl-D-alanine + ADP + Phosphate + H+  (cytosol)
   Genes: QRT51286.1

7. Undecaprenyl-diphosphate phosphohydrolase, EC 3.6.1.27
   H2O + Bactoprenyl diphosphate -> Phosphate + 2 H+ + Undecaprenylphosphate  (cytosol)
   Genes: QRT49127.1

Subsystem: Peptidoglycan biosynthesis